Model Exported from COBRA Toolbox (emilpaulitz/PCM): MetaCyc:pyridoxal 5'-phosphate salvage I
Organism: an organism or community that the file does not name
6 reactions and 2 genes.

1. pyridoxine:NADP+ 4-oxidoreductase, EC 1.1.1.65
   NADP+ + Pyridoxine ⇌ NADPH + H+, proton + Pyridoxal  (chloroplast)
   Genes: At5g53580
   Rhea 16129, 16130; KEGG R01708; MetaNetX MNXR103366
   Note: Imported from aragem model, gpr from Uniprot

2. pyridoxamine-5'-phosphate:oxygen oxidoreductase (deaminating), EC 1.4.3.5
   H2O, water + O2, oxygen + H+, proton + Pyridoxamine phosphate → Ammonia + Hydrogen peroxide + Pyridoxal phosphate  (chloroplast)
   Genes: At5g49970
   Rhea 15817, 15818; KEGG R00277; MetaNetX MNXR103355
   Note: Imported from aragem model, gpr from Uniprot

3. ATP:pyridoxal 5'-phosphotransferase, EC 2.7.1.35
   Adenosine 5-triphosphate + H+, proton + Pyridoxal → Adenosine 5-diphosphate + Pyridoxal phosphate  (chloroplast)
   Rhea 10224, 10225; KEGG R00174; MetaNetX MNXR103361
   Note: Imported from aragem model, gpr from Uniprot

4. ATP:pyridoxine 5'-phosphotransferase, EC 2.7.1.35
   Adenosine 5-triphosphate + H+, proton + Pyridoxine → Adenosine 5-diphosphate + Pyridoxine phosphate  (chloroplast)
   Rhea 25108, 25109; KEGG R01909; MetaNetX MNXR103362
   Note: Imported from aragem model, gpr from Uniprot

5. pyridoxine 5'-phosphate:oxygen oxidoreductase, EC 1.4.3.5
   O2, oxygen + Pyridoxine phosphate → Hydrogen peroxide + Pyridoxal phosphate  (chloroplast)
   Genes: At5g49970
   Rhea 15149, 15150; KEGG R00278; MetaNetX MNXR102438
   Note: Imported from aragem model, gpr from Uniprot

6. ATP:pyridoxal 5'-phosphotransferase, EC 2.7.1.35
   Adenosine 5-triphosphate + H+, proton + Pyridoxamine → Adenosine 5-diphosphate + Pyridoxamine phosphate  (chloroplast)
   Rhea 25104, 25105; KEGG R02493; MetaNetX MNXR103357
   Note: Imported from aragem model, gpr from Uniprot